One subsystem of AGORA2 Escherichia coli str clone D i2, a genome-scale metabolic model of Escherichia coli str clone D i2, version 2.01: 30 reactions and 21 genes.

- D-Arabinose 5-phosphate + H2O + Phosphoenolpyruvate <-> 3-Deoxy-D-manno-octulosonate 8-phosphate + phosphate in the cytosol. 3-deoxy-D-manno-octulosonic-acid 8-phosphate synthease, reversible (EC 2.5.1.55), encoded by I02_RS07455.
- H2O + 3-Deoxy-D-manno-octulosonate 8-phosphate -> 3-Deoxy-D-manno-2-octulosonate + phosphate in the cytosol. 3-deoxy-manno-octulosonate-8-phosphatase (EC 3.1.3.45), encoded by I02_RS17970.
- CTP + 3-Deoxy-D-manno-2-octulosonate -> CMP-3-deoxy-D-manno-octulosonate + Diphosphate in the cytosol. 3-deoxy-manno-octulosonate cytidylyltransferase (EC 2.7.7.38), encoded by I02_RS16645 or I02_RS04785.
- CMP-3-deoxy-D-manno-octulosonate + KDO-lipid IV(A) <-> CMP + H+ + KDO(2)-lipid IV(A) in the cytosol. 3-deoxy-D-manno-octulosonic acid transferase (EC 2.4.99.13), no gene assigned.
- Dodecanoyl-ACP (n-C12:0ACP) + KDO(2)-lipid IV(A) -> acyl carrier protein + KDO(2)-lipid IV(A) with laurate in the cytosol. Endotoxin Synthesis (lauroyl transferase) (EC 2.3.1.-), encoded by I02_RS10390 or I02_RS13440 or I02_RS05960.
- KDO(2)-lipid IV(A) with laurate + Myristoyl-ACP (n-C14:0ACP) -> acyl carrier protein + KDO(2)-lipid (A) in the cytosol. Endotoxin Synthesis (myristoyl transferase) (EC 2.3.1.-), no gene assigned.
- ADP-L-glycero-D-manno-heptose + KDO(2)-lipid (A) -> ADP + H+ + heptosyl-kdo2-lipidA in the cytosol. heptosyltransferase I (LPS core synthesis) (EC 2.4.1.-), encoded by I02_RS20210.
- ADP-L-glycero-D-manno-heptose + heptosyl-kdo2-lipidA -> ADP + H+ + heptosyl-heptosyl-kdo2-lipidA in the cytosol. heptosyltransferase II (LPS core synthesis) (EC 2.4.1.-), encoded by I02_RS20205.
- ATP + heptosyl-heptosyl-kdo2-lipidA -> ADP + H+ + phospho-heptosyl-heptosyl-kdo2-lipidA in the cytosol. LPS heptose kinase I (LPS core synthesis) (EC 2.7.1.166), encoded by I02_RS20245.
- ADP-L-glycero-D-manno-heptose + phospho-heptosyl-heptosyl-kdo2-lipidA -> ADP + H+ + heptosyl-phospho-heptosyl-heptosyl-kdo2-lipidA in the cytosol. heptosyltransferase III (LPS core synthesis) (EC 2.4.1.-), encoded by I02_RS20255.
- ATP + heptosyl-phospho-heptosyl-heptosyl-kdo2-lipidA -> ADP + H+ + phospho-heptosyl-phospho-heptosyl-heptosyl-kdo2-lipidA in the cytosol. LPS heptose kinase II (LPS core synthesis) (EC 2.7.1.167), encoded by I02_RS20230.
- CMP-3-deoxy-D-manno-octulosonate + phospho-heptosyl-phospho-heptosyl-heptosyl-kdo2-lipidA -> CMP + H+ + kdo-phospho-heptosyl-phospho-heptosyl-heptosyl-kdo2-lipidA in the cytosol. 3-deoxy-D-manno-octulosonic acid transferase III (LPS core biosynthesis) (EC 2.4.99.12), no gene assigned.
- dTDP-L-rhamnose + kdo-phospho-heptosyl-phospho-heptosyl-heptosyl-kdo2-lipidA -> dTDP + H+ + inner core oligosaccharide lipid A (E coli) in the cytosol. rhamnosyltransferase I (LPS core biosynthesis) (EC 2.4.1.-), no gene assigned.
- inner core oligosaccharide lipid A (E coli) + UDPglucose -> glucosyl-inner core oligosaccharide lipid A + H+ + UDP in the cytosol. glucosyltransferase I (LPS core synthesis) (EC 2.4.1.-), encoded by I02_RS20250.
- glucosyl-inner core oligosaccharide lipid A + UDPglucose -> galactosyl-glucosyl-inner core oligosaccharide lipid A + H+ + UDP in the cytosol. galactosyltransferase I (LPS core synthesis) (EC 2.4.1.-), no gene assigned.
- galactosyl-glucosyl-inner core oligosaccharide lipid A + UDPglucose -> glucosyl-galactosyl-glucosyl-inner core oligosaccharide lipid A + H+ + UDP in the cytosol. glucosyltransferase II (LPS core synthesis) (EC 2.4.1.-), no gene assigned.
- glucosyl-galactosyl-glucosyl-inner core oligosaccharide lipid A + UDPglucose -> glucosyl-glucosyl-galactosyl-glucosyl-inner core oligosaccharide lipid A + H+ + UDP in the cytosol. glucosyltransferase III (LPS core synthesis) (EC 2.4.1.-), encoded by I02_RS20225.
- ADP-L-glycero-D-manno-heptose + glucosyl-glucosyl-galactosyl-glucosyl-inner core oligosaccharide lipid A -> ADP + core oligosaccharide lipid A + H+ in the cytosol. heptosyltransferase IV (LPS core synthesis) (EC 2.4.1.56), no gene assigned.
- CMP-3-deoxy-D-manno-octulosonate + 2,3,23-Tetrakis(beta-hydroxymyristoyl)-D-glucosaminyl-1,6-beta-D-glucosamine 1,4-bisphosphate -> CMP + H+ + KDO-lipid IV(A) in the cytosol. 3-deoxy-D-manno-octulosonic acid transferase (EC 2.4.99.12), no gene assigned.
- Sedoheptulose 7-phosphate <-> D-Glycero-D-manno-heptose 7-phosphate in the cytosol. sedoheptulose 7-phosphate isomerase (reversible) (EC 5.3.1.-), no gene assigned.
- ATP + D-Glycero-D-manno-heptose 7-phosphate -> ADP + D-Glycero-D-manno-heptose 1,7-bisphosphate + H+ in the cytosol. D-glycero-D-manno-heptose 7-phosphate kinase (EC 2.7.1.167, 2.7.7.70), no gene assigned.
- D-Glycero-D-manno-heptose 1,7-bisphosphate + H2O -> D-Glycero-D-manno-heptose 1-phosphate + phosphate in the cytosol. D-glycero-D-manno-heptose 1,7-bisphosphate phosphatase (EC 3.1.3.82, 3.1.3.83), encoded by I02_RS01090.
- ATP + D-Glycero-D-manno-heptose 1-phosphate + H+ -> ADP-D-glycero-D-manno-heptose + Diphosphate in the cytosol. D-glycero-D-manno-hepose 1-phosphate adenyltransferase (EC 2.7.1.167, 2.7.7.70), no gene assigned.
- ADP-D-glycero-D-manno-heptose -> ADP-L-glycero-D-manno-heptose in the cytosol. ADP-D-glycero-D-manno-heptose epimerase (EC 5.1.3.20), encoded by I02_RS20200.
- dTDP-4-dehydro-6-deoxy-L-mannose(2-) + H+ + NADPH <-> dTDP-L-rhamnose + NADP+ in the cytosol. dTDP-4-dehydrorhamnose reductase, reversible (EC 1.1.1.133), no gene assigned.
- H2O + UDP-3-O-(3-hydroxytetradecanoyl)-N-acetylglucosamine -> Acetate + UDP-3-O-(3-hydroxytetradecanoyl)-D-glucosamine in the cytosol. UDP-3-O-acetylglucosamine deacetylase (EC 3.5.1.108), encoded by I02_RS00515.
- (R)-3-Hydroxytetradecanoyl-[acyl-carrier protein] + UDP-3-O-(3-hydroxytetradecanoyl)-D-glucosamine -> acyl carrier protein + H+ + UDP-2,3-bis(3-hydroxytetradecanoyl)glucosamine in the cytosol. UDP-3-O-(3-hydroxymyristoyl)glucosamine acyltransferase (EC 2.3.1.191), encoded by I02_RS00965.
- 2,3-Bis(3-hydroxytetradecanoyl)-beta-D-glucosaminyl 1-phosphate + UDP-2,3-bis(3-hydroxytetradecanoyl)glucosamine -> H+ + Lipid A Disaccharide + UDP in the cytosol. Lipid A disaccaride synthase (EC 2.4.1.182), encoded by I02_RS00980.
- ATP + Lipid A Disaccharide -> ADP + H+ + 2,3,23-Tetrakis(beta-hydroxymyristoyl)-D-glucosaminyl-1,6-beta-D-glucosamine 1,4-bisphosphate in the cytosol. Tetraacyldisaccharide 4kinase (EC 2.7.1.130), encoded by I02_RS04770.
- H2O + UDP-2,3-bis(3-hydroxytetradecanoyl)glucosamine -> 2 H+ + 2,3-Bis(3-hydroxytetradecanoyl)-beta-D-glucosaminyl 1-phosphate + UMP in the cytosol. UDP-sugar hydrolase (EC 3.6.1.45), encoded by I02_RS02980.

Subsystem: Lipopolysaccharide biosynthesis